Lactobacillus_SEED_model (zimmmermann-kogadeeva-group/GEMsembler): Galactose metabolism
Organism: an organism or community that the file does not name
16 reactions and 22 genes.
The model file names no subsystems; reactions are grouped by the subsystem or pathway that their identifiers have in BiGG, VMH, KEGG or MetaCyc, so a group may be only a fragment of its pathway.

1. UDPglucose 4-epimerase, EC 5.1.3.2
   UDP-glucose <-> UDP-galactose  (cytosol_0)
   Genes: WP_003640785.1 or WP_011101301.1 or WP_003643943.1 or WP_011102181.1

2. UDP-D-galactopyranose furanomutase, EC 5.4.99.9
   UDP-galactose <-> UDP-D-galacto-1,4-furanose  (cytosol_0)
   Genes: WP_011101317.1 or WP_011101279.1

3. UTP alpha D galactose 1 phosphate uridylyltransferase, EC 2.7.7.10
   UTP + D-Galactose 1-phosphate <-> PPi + UDP-galactose  (cytosol_0)
   Genes: WP_011101556.1 or WP_011102180.1

4. D-Galactose 6-phosphate ketol-isomerase, EC 5.3.1.26
   6-Phospho-D-galactose <-> D-Tagatose 6-phosphate  (cytosol_0)
   Genes: WP_003642915.1

5. UTP:D-Tagatose 6-phosphate 1-phosphotransferase, EC 2.7.1.11
   UTP + D-Tagatose 6-phosphate <-> UDP + H+ + D-Tagatose 1,6-biphosphate  (cytosol_0)
   Genes: WP_003641239.1 or WP_003643169.1

6. CTP:D-Tagatose 6-phosphate 1-phosphotransferase, EC 2.7.1.11
   CTP + D-Tagatose 6-phosphate <-> H+ + CDP + D-Tagatose 1,6-biphosphate  (cytosol_0)
   Genes: WP_003643169.1 or WP_003641239.1

7. ATP:D-tagatose-6-phosphate 1-phosphotransferase, EC 2.7.1.11, 2.7.1.144, 2.7.1.56
   ATP + D-Tagatose 6-phosphate <-> ADP + H+ + D-Tagatose 1,6-biphosphate  (cytosol_0)
   Genes: (unknown gene and WP_003644568.1) or WP_003640604.1 or (WP_003641239.1 or WP_003643169.1) or WP_003643061.1

8. ITP:D-Tagatose 6-phosphate 1-phosphotransferase, EC 2.7.1.11
   ITP + D-Tagatose 6-phosphate <-> H+ + IDP + D-Tagatose 1,6-biphosphate  (cytosol_0)
   Genes: WP_003643169.1 or WP_003641239.1

9. Galactitol-1-phosphate:NAD oxidoreductase, EC 1.1.1.-, 1.1.1.251
   NAD + Galactitol 1-phosphate <-> NADH + H+ + D-Tagatose 6-phosphate  (cytosol_0)
   Genes: WP_003643576.1 or WP_003643576.1

10. a-galactosidase (stachyose), EC 3.2.1.22
   H2O + Stachyose -> Galactose + Melitose  (cytosol_0)
   Genes: WP_011102184.1

11. melibiose galactohydrolase, EC 3.2.1.22
   H2O + Melibiose <-> D-Glucose + Galactose  (cytosol_0)
   Genes: WP_011102184.1

12. ATP:D-galactose 1-phosphotransferase, EC 2.7.1.6
   ATP + Galactose <-> ADP + H+ + D-Galactose 1-phosphate  (cytosol_0)
   Genes: WP_003643061.1

13. Raffinose galactohydrolase, EC 3.2.1.22
   H2O + Melitose -> Sucrose + Galactose  (cytosol_0)
   Genes: WP_011102184.1

14. sucrose glucohydrolase, EC 3.2.1.10, 3.2.1.20, 3.2.1.48
   H2O + Sucrose -> D-Glucose + D-Fructose  (cytosol_0)
   Genes: (WP_003641769.1 or WP_011102265.1 or WP_003641787.1 or WP_003641784.1) or WP_011102268.1

15. 2 dehydro 3 deoxy D galactonate 6 phosphate D glyceraldehyde 3 phosphate lyase pyruvate forming, EC 4.1.2.21, 4.1.2.55
   2-Dehydro-3-deoxy-D-galactonate 6-phosphate <-> Pyruvate + Glyceraldehyde3-phosphate  (cytosol_0)
   Genes: WP_003643485.1

16. rxn03838, EC 3.2.1.22
   H2O + Manninotriose -> Galactose + Melibiose  (cytosol_0)
   Genes: WP_011102184.1

Genes: WP_003641239.1, WP_003643169.1, WP_003644568.1, WP_003640604.1, WP_003643061.1, WP_003640785.1, WP_011101301.1, WP_003643943.1, WP_011102181.1, WP_003641769.1, WP_011102265.1, WP_003641787.1, WP_003641784.1, WP_011102268.1, WP_011101317.1, WP_011101279.1, WP_003642915.1, WP_011102184.1, WP_003643576.1, WP_011101556.1, WP_011102180.1, WP_003643485.1